Transport, Inner Membrane in Escherichia coli str. K-12 substr. MG1655 (part 1 of 2)
Subsystem of glcAnaerobicNH4_2 (SBRG/MetPath), a genome-scale metabolic model of Escherichia coli str. K-12 substr. MG1655. It holds 332 reactions and 248 genes.

reaction | equation | compartment | EC | gene rule | PMID
1,2 diacylglycerol transport via flipping (periplasm to cytoplasm, n-C12:0) | 1,2-Diacyl-sn-glycerol (didodecanoyl, n-C12:0) [periplasm] -> 1,2-Diacyl-sn-glycerol (didodecanoyl, n-C12:0) [cytosol] | several | - | - | -
1,2 diacylglycerol transport via flipping (periplasm to cytoplasm, n-C14:0) | 1,2-Diacyl-sn-glycerol (ditetradecanoyl, n-C14:0) [periplasm] -> 1,2-Diacyl-sn-glycerol (ditetradecanoyl, n-C14:0) [cytosol] | several | - | - | -
1,2 diacylglycerol transport via flipping (periplasm to cytoplasm, n-C14:1) | 1,2-Diacyl-sn-glycerol (ditetradec-7-enoyl, n-C14:1) [periplasm] -> 1,2-Diacyl-sn-glycerol (ditetradec-7-enoyl, n-C14:1) [cytosol] | several | - | - | -
1,2 diacylglycerol transport via flipping (periplasm to cytoplasm, n-C16:0) | 1,2-Diacyl-sn-glycerol (dihexadecanoyl, n-C16:0) [periplasm] -> 1,2-Diacyl-sn-glycerol (dihexadecanoyl, n-C16:0) [cytosol] | several | - | - | -
1,2 diacylglycerol transport via flipping (periplasm to cytoplasm, n-C16:1) | 1,2-Diacyl-sn-glycerol (dihexadec-9-enoyl, n-C16:1) [periplasm] -> 1,2-Diacyl-sn-glycerol (dihexadec-9-enoyl, n-C16:1) [cytosol] | several | - | - | -
1,2 diacylglycerol transport via flipping (periplasm to cytoplasm, n-C18:0) | 1,2-Diacyl-sn-glycerol (dioctadecanoyl, n-C18:0) [periplasm] -> 1,2-Diacyl-sn-glycerol (dioctadecanoyl, n-C18:0) [cytosol] | several | - | - | -
1,2 diacylglycerol transport via flipping (periplasm to cytoplasm, n-C18:1) | 1,2-Diacyl-sn-glycerol (dioctadec-11-enoyl, n-C18:1) [periplasm] -> 1,2-Diacyl-sn-glycerol (dioctadec-11-enoyl, n-C18:1) [cytosol] | several | - | - | -
(R)-Propane-1,2-diol facilitated transport (periplasm) | (R)-Propane-1,2-diol [periplasm] <-> (R)-Propane-1,2-diol [cytosol] | several | - | - | -
(S)-Propane-1,2-diol facilitated transport (periplasm) | (S)-Propane-1,2-diol [periplasm] <-> (S)-Propane-1,2-diol [cytosol] | several | - | - | -
1,4-alpha-D-glucan transport via ABC system (periplasm) | ATP [cytosol] + H2O [cytosol] + 1,4-alpha-D-glucan [periplasm] -> 1,4-alpha-D-glucan [cytosol] + ADP [cytosol] + H+ [cytosol] + Phosphate [cytosol] | several | - | malE and malF and malG and malK | -
2,3-diaminopropionate transport in via proton symport | 2,3-diaminopropionate [periplasm] + H+ [periplasm] -> 2,3-diaminopropionate [cytosol] + H+ [cytosol] | several | - | - | -
2-Acyl-sn-glycero-3-phosphatidate (n-C12:0) transporter via facilitated diffusion (periplasm) | 2-dodecanoyl-sn-glycerol 3-phosphate [periplasm] -> 2-dodecanoyl-sn-glycerol 3-phosphate [cytosol] | several | - | lplT | -
2-Acyl-sn-glycero-3-phosphatidate (n-C14:0) transporter via facilitated diffusion (periplasm) | 2-tetradecanoyl-sn-glycerol 3-phosphate [periplasm] -> 2-tetradecanoyl-sn-glycerol 3-phosphate [cytosol] | several | - | lplT | -
2-Acyl-sn-glycero-3-phosphatidate (n-C14:1) transporter via facilitated diffusion (periplasm) | 2-tetradec-7-enoyl-sn-glycerol 3-phosphate [periplasm] -> 2-tetradec-7-enoyl-sn-glycerol 3-phosphate [cytosol] | several | - | lplT | -
2-Acyl-sn-glycero-3-phosphatidate (n-C16:0) transporter via facilitated diffusion (periplasm) | 2-hexadecanoyl-sn-glycerol 3-phosphate [periplasm] -> 2-hexadecanoyl-sn-glycerol 3-phosphate [cytosol] | several | - | lplT | -
2-Acyl-sn-glycero-3-phosphatidate (n-C16:1) transporter via facilitated diffusion (periplasm) | 2-hexadec-9-enoyl-sn-glycerol 3-phosphate [periplasm] -> 2-hexadec-9-enoyl-sn-glycerol 3-phosphate [cytosol] | several | - | lplT | -
2-Acyl-sn-glycero-3-phosphatidate (n-C18:0) transporter via facilitated diffusion (periplasm) | 2-octadecanoyl-sn-glycerol 3-phosphate [periplasm] -> 2-octadecanoyl-sn-glycerol 3-phosphate [cytosol] | several | - | lplT | -
2-Acyl-sn-glycero-3-phosphatidate (n-C18:1) transporter via facilitated diffusion (periplasm) | 2-octadec-11-enoyl-sn-glycerol 3-phosphate [periplasm] -> 2-octadec-11-enoyl-sn-glycerol 3-phosphate [cytosol] | several | - | lplT | -
2-Acyl-sn-glycero-3-phosphoethanolamine (n-C12:0) transporter via facilitated diffusion (periplasm) | 2-Acyl-sn-glycero-3-phosphoethanolamine (n-C12:0) [periplasm] -> 2-Acyl-sn-glycero-3-phosphoethanolamine (n-C12:0) [cytosol] | several | - | lplT | -
2-Acyl-sn-glycero-3-phosphoethanolamine (n-C14:0) transporter via facilitated diffusion (periplasm) | 2-Acyl-sn-glycero-3-phosphoethanolamine (n-C14:0) [periplasm] -> 2-Acyl-sn-glycero-3-phosphoethanolamine (n-C14:0) [cytosol] | several | - | lplT | -
2-Acyl-sn-glycero-3-phosphoethanolamine (n-C14:1) transporter via facilitated diffusion (periplasm) | 2-Acyl-sn-glycero-3-phosphoethanolamine (n-C14:1) [periplasm] -> 2-Acyl-sn-glycero-3-phosphoethanolamine (n-C14:1) [cytosol] | several | - | lplT | -
2-Acyl-sn-glycero-3-phosphoethanolamine (n-C16:0) transporter via facilitated diffusion (periplasm) | 2-Acyl-sn-glycero-3-phosphoethanolamine (n-C16:0) [periplasm] -> 2-Acyl-sn-glycero-3-phosphoethanolamine (n-C16:0) [cytosol] | several | - | lplT | -
2-Acyl-sn-glycero-3-phosphoethanolamine (n-C16:1) transporter via facilitated diffusion (periplasm) | 2-Acyl-sn-glycero-3-phosphoethanolamine (n-C16:1) [periplasm] -> 2-Acyl-sn-glycero-3-phosphoethanolamine (n-C16:1) [cytosol] | several | - | lplT | -
2-Acyl-sn-glycero-3-phosphoethanolamine (n-C18:0) transporter via facilitated diffusion (periplasm) | 2-Acyl-sn-glycero-3-phosphoethanolamine (n-C18:0) [periplasm] -> 2-Acyl-sn-glycero-3-phosphoethanolamine (n-C18:0) [cytosol] | several | - | lplT | -
2-Acyl-sn-glycero-3-phosphoethanolamine (n-C18:1) transporter via facilitated diffusion (periplasm) | 2-Acyl-sn-glycero-3-phosphoethanolamine (n-C18:1) [periplasm] -> 2-Acyl-sn-glycero-3-phosphoethanolamine (n-C18:1) [cytosol] | several | - | lplT | -
2-Acyl-sn-glycero-3-phosphoglycerol (n-C12:0) transporter via facilitated diffusion (periplasm) | 2-Acyl-sn-glycero-3-phosphoglycerol (n-C12:0) [periplasm] -> 2-Acyl-sn-glycero-3-phosphoglycerol (n-C12:0) [cytosol] | several | - | lplT | -
2-Acyl-sn-glycero-3-phosphoglycerol (n-C14:0) transporter via facilitated diffusion (periplasm) | 2-Acyl-sn-glycero-3-phosphoglycerol (n-C14:0) [periplasm] -> 2-Acyl-sn-glycero-3-phosphoglycerol (n-C14:0) [cytosol] | several | - | lplT | -
2-Acyl-sn-glycero-3-phosphoglycerol (n-C14:1) transporter via facilitated diffusion (periplasm) | 2-Acyl-sn-glycero-3-phosphoglycerol (n-C14:1) [periplasm] -> 2-Acyl-sn-glycero-3-phosphoglycerol (n-C14:1) [cytosol] | several | - | lplT | -
2-Acyl-sn-glycero-3-phosphoglycerol (n-C16:0) transporter via facilitated diffusion (periplasm) | 2-Acyl-sn-glycero-3-phosphoglycerol (n-C16:0) [periplasm] -> 2-Acyl-sn-glycero-3-phosphoglycerol (n-C16:0) [cytosol] | several | - | lplT | -
2-Acyl-sn-glycero-3-phosphoglycerol (n-C16:1) transporter via facilitated diffusion (periplasm) | 2-Acyl-sn-glycero-3-phosphoglycerol (n-C16:1) [periplasm] -> 2-Acyl-sn-glycero-3-phosphoglycerol (n-C16:1) [cytosol] | several | - | lplT | -
2-Acyl-sn-glycero-3-phosphoglycerol (n-C18:0) transporter via facilitated diffusion (periplasm) | 2-Acyl-sn-glycero-3-phosphoglycerol (n-C18:0) [periplasm] -> 2-Acyl-sn-glycero-3-phosphoglycerol (n-C18:0) [cytosol] | several | - | lplT | -
2-Acyl-sn-glycero-3-phosphoglycerol (n-C18:1) transporter via facilitated diffusion (periplasm) | 2-Acyl-sn-glycero-3-phosphoglycerol (n-C18:1) [periplasm] -> 2-Acyl-sn-glycero-3-phosphoglycerol (n-C18:1) [cytosol] | several | - | lplT | -
3-hydroxypropionate transport via proton symport (periplasm) | 3-Hydroxypropanoate [cytosol] + H+ [cytosol] -> 3-Hydroxypropanoate [periplasm] + H+ [periplasm] | several | - | - | -
5-Dehydro-D-gluconate transport via proton symport, reversible (periplasm) | 5-Dehydro-D-gluconate [periplasm] + H+ [periplasm] <-> 5-Dehydro-D-gluconate [cytosol] + H+ [cytosol] | several | - | idnT | -
5-Methylthio-D-ribose transport via proton symport (periplasm) | 5-Methylthio-D-ribose [cytosol] + H+ [cytosol] -> 5-Methylthio-D-ribose [periplasm] + H+ [periplasm] | several | - | - | -
Acetoacetate transport via proton symport  (periplasm) | Acetoacetate [periplasm] + H+ [periplasm] <-> Acetoacetate [cytosol] + H+ [cytosol] | several | - | atoE | -
Acetaldehyde reversible transport (periplasm) | Acetaldehyde [periplasm] <-> Acetaldehyde [cytosol] | several | - | none (spontaneous) | -
N-Acetyl-D-glucosamine transport via PEP:Pyr PTS  (periplasm) | Phosphoenolpyruvate [cytosol] + N-Acetyl-D-glucosamine [periplasm] -> N-Acetyl-D-glucosamine 6-phosphate [cytosol] + Pyruvate [cytosol] | several | - | (crr and ptsG and ptsH and ptsI) or (nagE and ptsH and ptsI) | -
Pyruvate reversible transport via proton symport (periplasm) | H+ [periplasm] + Pyruvate [periplasm] <-> H+ [cytosol] + Pyruvate [cytosol] | several | - | - | -
N-acetyl-D-mannosamine transport via PTS  (periplasm) | Phosphoenolpyruvate [cytosol] + N-Acetyl-D-mannosamine [periplasm] -> N-Acetyl-D-mannosamine 6-phosphate [cytosol] + Pyruvate [cytosol] | several | - | manX and manY and manZ and ptsH and ptsI | -
N-acetylmuramate transport via PEP:Pyr PTS (periplasm) | Phosphoenolpyruvate [cytosol] + N-Acetylmuramate [periplasm] -> N-acetylmuramate 6-phosphate [cytosol] + Pyruvate [cytosol] | several | - | crr and murP and ptsH and ptsI | -
N-acetylneuraminate proton symport (periplasm) | N-Acetylneuraminate [periplasm] + H+ [periplasm] -> N-Acetylneuraminate [cytosol] + H+ [cytosol] | several | - | nanT | -
O-Acetyl-L-serine export via facilitated transport | O-Acetyl-L-serine [cytosol] -> O-Acetyl-L-serine [periplasm] | several | - | eamB or eamA | -
Acetate reversible transport via proton symport (periplasm) | Acetate [periplasm] + H+ [periplasm] <-> Acetate [cytosol] + H+ [cytosol] | several | - | - | -
Na+/Acetate symport (periplasm) | Acetate [periplasm] + Sodium [periplasm] -> Acetate [cytosol] + Sodium [cytosol] | several | - | actP | -
Adenine transport via proton symport (reversible) (periplasm) | Adenine [periplasm] + H+ [periplasm] <-> Adenine [cytosol] + H+ [cytosol] | several | - | xanP or adeP | -
Adenosine transport in via proton symport (periplasm) | Adenosine [periplasm] + H+ [periplasm] -> Adenosine [cytosol] + H+ [cytosol] | several | - | nupG or nupC | -
Adenosine transport in via proton symport (periplasm) | Adenosine [periplasm] + H+ [periplasm] <-> Adenosine [cytosol] + H+ [cytosol] | several | - | xapB | -
Adenosylcobalamin transport via ABC system (periplasm) | ATP [cytosol] + H2O [cytosol] + Adenosylcobalamin [periplasm] -> Adenosylcobalamin [cytosol] + ADP [cytosol] + H+ [cytosol] + Phosphate [cytosol] | several | - | btuC and btuD and btuF | -
2-oxoglutarate reversible transport via symport (periplasm) | 2-Oxoglutarate [periplasm] + H+ [periplasm] <-> 2-Oxoglutarate [cytosol] + H+ [cytosol] | several | - | kgtP | -
D-alanyl-D-alanine (DalaDala) transport via ABC system (periplasm) | ATP [cytosol] + H2O [cytosol] + D-Alanyl-D-alanine [periplasm] -> ADP [cytosol] + D-Alanyl-D-alanine [cytosol] + H+ [cytosol] + Phosphate [cytosol] | several | - | (ddpA and ddpB and ddpC and ddpD and ddpF) or (dppA and dppB and dppC and dppD and dppF) | -
L-alanine transport via ABC system (periplasm) | ATP [cytosol] + H2O [cytosol] + L-Alanine [periplasm] -> ADP [cytosol] + L-Alanine [cytosol] + H+ [cytosol] + Phosphate [cytosol] | several | - | livF and livG and livH and livJ and livM | -
L-alanine transport in via proton symport (periplasm) | L-Alanine [periplasm] + H+ [periplasm] <-> L-Alanine [cytosol] + H+ [cytosol] | several | - | - | -
L-alanine transport in via proton symport (periplasm) | L-Alanine [periplasm] + H+ [periplasm] -> L-Alanine [cytosol] + H+ [cytosol] | several | - | cycA | -
L-alanine transport in via sodium symport (periplasm) | L-Alanine [periplasm] + Sodium [periplasm] -> L-Alanine [cytosol] + Sodium [cytosol] | several | - | yaaJ | -
Allantoin transport in via proton symport (periplasm) | Allantoin [periplasm] + H+ [periplasm] <-> Allantoin [cytosol] + H+ [cytosol] | several | - | allW | -
D-allose transport via ABC system (periplasm) | ATP [cytosol] + H2O [cytosol] + D-Allose [periplasm] -> ADP [cytosol] + D-Allose [cytosol] + H+ [cytosol] + Phosphate [cytosol] | several | - | alsA and alsB and alsC | -
Aerobactin transport via ABC system (periplasm) | ATP [cytosol] + H2O [cytosol] + Aerobactin [periplasm] -> ADP [cytosol] + Aerobactin [cytosol] + H+ [cytosol] + Phosphate [cytosol] | several | - | fhuB and fhuC and fhuD | -
Arbutin transport via PEP:Pyr PTS (periplasm) | Phosphoenolpyruvate [cytosol] + Arbutin [periplasm] -> Arbutin 6-phosphate [cytosol] + Pyruvate [cytosol] | several | - | (bglF and ptsH and ptsI) or (ascF and ptsH and ptsI) | -
L-ascorbate transport via PEP:Pyr PTS (periplasm) | Phosphoenolpyruvate [cytosol] + L-Ascorbate [periplasm] -> L-ascorbate-6-phosphate [cytosol] + Pyruvate [cytosol] | several | - | ptsH and ptsI and ulaC and ulaB and ulaA | -
L-asparagine transport via ABC system (periplasm) | ATP [cytosol] + H2O [cytosol] + L-Asparagine [periplasm] -> ADP [cytosol] + L-Asparagine [cytosol] + H+ [cytosol] + Phosphate [cytosol] | several | - | - | -
L-asparagine reversible transport via proton symport (periplasm) | L-Asparagine [periplasm] + H+ [periplasm] <-> L-Asparagine [cytosol] + H+ [cytosol] | several | - | ansP | -
Arsenite efflux via ATP hydrolysis (periplasm) | Arsenite [cytosol] + ATP [cytosol] + H2O [cytosol] -> ADP [cytosol] + H+ [cytosol] + Phosphate [cytosol] + Arsenite [periplasm] | several | 3.6.3.16 | arsB | -
L-aspartate transport via ABC system (periplasm) | ATP [cytosol] + H2O [cytosol] + L-Aspartate [periplasm] -> ADP [cytosol] + L-Aspartate [cytosol] + H+ [cytosol] + Phosphate [cytosol] | several | 3.6.3.21 | gltI and gltJ and gltK and gltL | -
L-aspartate transport in via proton symport (periplasm) | L-Aspartate [periplasm] + H+ [periplasm] <-> L-Aspartate [cytosol] + H+ [cytosol] | several | - | - | -
Aspartate transport via proton symport (2 H) (periplasm) | L-Aspartate [periplasm] + 2 H+ [periplasm] -> L-Aspartate [cytosol] + 2 H+ [cytosol] | several | - | dctA | -
L-asparate transport via proton symport (3 H) (periplasm) | L-Aspartate [periplasm] + 3 H+ [periplasm] -> L-Aspartate [cytosol] + 3 H+ [cytosol] | several | - | dcuA or dcuB | -
L-aspartate transport in via proton symport (periplasm) | L-Aspartate [periplasm] + H+ [periplasm] -> L-Aspartate [cytosol] + H+ [cytosol] | several | - | gltP | -
Beta-alanine transport in via proton symport (periplasm) | Beta-Alanine [periplasm] + H+ [periplasm] -> Beta-Alanine [cytosol] + H+ [cytosol] | several | - | cycA | -
Biotin transport via proton symport (periplasm) | Biotin [periplasm] + H+ [periplasm] -> Biotin [cytosol] + H+ [cytosol] | several | - | - | -
Butanesulfonate transport via ABC system (periplasm) | ATP [cytosol] + H2O [cytosol] + Butanesulfonate [periplasm] -> ADP [cytosol] + Butanesulfonate [cytosol] + H+ [cytosol] + Phosphate [cytosol] | several | - | (ssuA and ssuB and ssuC) or (tauA and tauB and tauC) | -
Butyrate transport via proton symport, reversible (periplasm) | Butyrate (n-C4:0) [periplasm] + H+ [periplasm] <-> Butyrate (n-C4:0) [cytosol] + H+ [cytosol] | several | - | atoE | -
Cobinamide transport via ABC system (uptake, periplasm) | ATP [cytosol] + H2O [cytosol] + Cobinamide [periplasm] -> ADP [cytosol] + Cobinamide [cytosol] + H+ [cytosol] + Phosphate [cytosol] | several | 3.6.3.33 | btuC and btuD and btuF | -
Cob(1)alamin transport via ABC system (periplasm) | ATP [cytosol] + H2O [cytosol] + Cob(I)alamin [periplasm] -> ADP [cytosol] + Cob(I)alamin [cytosol] + H+ [cytosol] + Phosphate [cytosol] | several | 3.6.3.33 | btuC and btuD and btuF | -
L-Cysteinylglycine (Cys-Gly) transport via ABC system (periplasm) | ATP [cytosol] + H2O [cytosol] + Cys-Gly [periplasm] -> ADP [cytosol] + Cys-Gly [cytosol] + H+ [cytosol] + Phosphate [cytosol] | several | - | dppA and dppB and dppC and dppD and dppF | -
Choline transport via ABC system (periplasm) | ATP [cytosol] + H2O [cytosol] + Choline [periplasm] -> ADP [cytosol] + Choline [cytosol] + H+ [cytosol] + Phosphate [cytosol] | several | - | yehW and yehX and yehY and osmF | -
Choline transport via proton symport (periplasm) | Choline [periplasm] + H+ [periplasm] -> Choline [cytosol] + H+ [cytosol] | several | - | betT or yeaV | -
Chitobiose transport via PEP:Pyr PTS (periplasm) | Phosphoenolpyruvate [cytosol] + N,N'-diacetylchitobiose [periplasm] -> Diacetylchitobiose-6-phosphate [cytosol] + Pyruvate [cytosol] | several | - | ptsI | -
CO2 transporter via diffusion (periplasm) | CO2 [periplasm] <-> CO2 [cytosol] | several | - | none (spontaneous) | -
Coprogen transport via ABC system (periplasm) | ATP [cytosol] + H2O [cytosol] + Coprogen [periplasm] -> ADP [cytosol] + Coprogen [cytosol] + H+ [cytosol] + Phosphate [cytosol] | several | - | fhuB and fhuC and fhuD | -
L-carnitine transport via ABC system (periplasm) | ATP [cytosol] + H2O [cytosol] + L-Carnitine [periplasm] -> ADP [cytosol] + L-Carnitine [cytosol] + H+ [cytosol] + Phosphate [cytosol] | several | - | proV and proW and proX | -
L-carnitine outward transport (H+ antiport) | L-Carnitine [periplasm] + H+ [periplasm] <-> L-Carnitine [cytosol] + H+ [cytosol] | several | - | proP | -
Carnitine/butyrobetaine antiporter (periplasm) | Gamma-butyrobetaine [cytosol] + L-Carnitine [periplasm] -> L-Carnitine [cytosol] + Gamma-butyrobetaine [periplasm] | several | - | caiT | -
Cytosine transport in via proton symport (periplasm) | Cytosine [periplasm] + H+ [periplasm] -> Cytosine [cytosol] + H+ [cytosol] | several | - | codB | -
Crotonobetaine transport via ABC system (periplasm) | ATP [cytosol] + H2O [cytosol] + Crotonobetaine [periplasm] -> ADP [cytosol] + Crotonobetaine [cytosol] + H+ [cytosol] + Phosphate [cytosol] | several | - | proV and proW and proX | -
Cronobetaine outward transport (H+ antiport) | Crotonobetaine [periplasm] + H+ [periplasm] <-> Crotonobetaine [cytosol] + H+ [cytosol] | several | - | proP | -
Cyanate transport via proton symport (periplasm) | Cyanate [periplasm] + H+ [periplasm] -> Cyanate [cytosol] + H+ [cytosol] | several | - | cynX | -
D-cysteine uptake via ABC system (periplasm) | ATP [cytosol] + H2O [cytosol] + D-Cysteine [periplasm] -> ADP [cytosol] + D-Cysteine [cytosol] + H+ [cytosol] + Phosphate [cytosol] | several | - | - | -
Cytidine transport in via proton symport (periplasm) | Cytidine [periplasm] + H+ [periplasm] -> Cytidine [cytosol] + H+ [cytosol] | several | - | nupC or nupG | -
Cytidine transport in via proton symport (periplasm) | Cytidine [periplasm] + H+ [periplasm] <-> Cytidine [cytosol] + H+ [cytosol] | several | - | xapB | -
D-lactate transport via proton symport (periplasm) | H+ [periplasm] + D-Lactate [periplasm] <-> H+ [cytosol] + D-Lactate [cytosol] | several | - | lldP or glcA | -
Deoxyadenosine transport in via proton symport (periplasm) | Deoxyadenosine [periplasm] + H+ [periplasm] -> Deoxyadenosine [cytosol] + H+ [cytosol] | several | - | nupG or nupC | -
D-alanine transport in via proton symport (periplasm) | D-Alanine [periplasm] + H+ [periplasm] -> D-Alanine [cytosol] + H+ [cytosol] | several | - | cycA | -
M-diaminopimelic acid ABC transport (periplasm) | ATP [cytosol] + H2O [cytosol] + Meso-2,6-Diaminoheptanedioate [periplasm] -> Meso-2,6-Diaminoheptanedioate [cytosol] + ADP [cytosol] + H+ [cytosol] + Phosphate [cytosol] | several | - | - | -
Deoxycytidine transport in via proton symport (periplasm) | Deoxycytidine [periplasm] + H+ [periplasm] -> Deoxycytidine [cytosol] + H+ [cytosol] | several | - | nupC or nupG | -
2-dehydro-3-deoxy-D-gluconate transport via proton symport, reversible (periplasm) | 2-Dehydro-3-deoxy-D-gluconate [periplasm] + H+ [periplasm] <-> 2-Dehydro-3-deoxy-D-gluconate [cytosol] + H+ [cytosol] | several | - | kdgT | -
Deoxyguanosine transport in via proton symport (periplasm) | Deoxyguanosine [periplasm] + H+ [periplasm] -> Deoxyguanosine [cytosol] + H+ [cytosol] | several | - | nupG | -
Dihydroxyacetone transport via facilitated diffusion (periplasm) | Dihydroxyacetone [periplasm] <-> Dihydroxyacetone [cytosol] | several | - | - | -
Deoxyinosine transport in via proton symport (periplasm) | Deoxyinosine [periplasm] + H+ [periplasm] -> Deoxyinosine [cytosol] + H+ [cytosol] | several | - | nupG | -
Dimethyl sulfoxide transport via diffusion (periplasm) | Dimethyl sulfoxide [periplasm] <-> Dimethyl sulfoxide [cytosol] | several | - | none (spontaneous) | -
D-serine transport in via proton symport (periplasm) | H+ [periplasm] + D-Serine [periplasm] -> H+ [cytosol] + D-Serine [cytosol] | several | - | cycA | -
Deoxyuridine transport in via proton symport (periplasm) | Deoxyuridine [periplasm] + H+ [periplasm] -> Deoxyuridine [cytosol] + H+ [cytosol] | several | - | nupG or nupC | -
Ethanolamine transport in via proton symport | Ethanolamine [periplasm] + H+ [periplasm] -> Ethanolamine [cytosol] + H+ [cytosol] | several | - | - | -
Ethanesulfonate transport via ABC system (periplasm) | ATP [cytosol] + H2O [cytosol] + Ethanesulfonate [periplasm] -> ADP [cytosol] + Ethanesulfonate [cytosol] + H+ [cytosol] + Phosphate [cytosol] | several | - | ssuA and ssuB and ssuC | -
Ethanol reversible transport via diffusion (periplasm) | Ethanol [periplasm] <-> Ethanol [cytosol] | several | - | none (spontaneous) | -
Fructose-6-phosphate transport via phosphate antiport (periplasm) | 2 Phosphate [cytosol] + D-Fructose 6-phosphate [periplasm] -> D-Fructose 6-phosphate [cytosol] + 2 Phosphate [periplasm] | several | - | uhpT | -
Formaldehyde transport via diffusion (periplasm) | Formaldehyde [periplasm] <-> Formaldehyde [cytosol] | several | - | none (spontaneous) | -
Enterochelin transport (secretion) | Enterochelin [cytosol] + H+ [periplasm] -> H+ [cytosol] + Enterochelin [periplasm] | several | - | entS | -
Fructoselysine transport via proton symport (periplasm) | Fructoselysine [periplasm] + H+ [periplasm] -> Fructoselysine [cytosol] + H+ [cytosol] | several | - | frlA | -
D-fructuronate transport via proton symport, reversible (periplasm) | D-Fructuronate [periplasm] + H+ [periplasm] <-> D-Fructuronate [cytosol] + H+ [cytosol] | several | - | gntP | -
Fructose transport via PEP:Pyr PTS (f6p generating) (periplasm) | Phosphoenolpyruvate [cytosol] + D-Fructose [periplasm] -> D-Fructose 6-phosphate [cytosol] + Pyruvate [cytosol] | several | - | manX and manY and manZ and ptsH and ptsI | -
D-fructose transport via PEP:Pyr PTS (periplasm) | Phosphoenolpyruvate [cytosol] + D-Fructose [periplasm] -> D-Fructose 1-phosphate [cytosol] + Pyruvate [cytosol] | several | - | fruA and fruB and ptsH and ptsI | -
L-fucose transport via proton symport (periplasm) | L-Fucose [periplasm] + H+ [periplasm] <-> L-Fucose [cytosol] + H+ [cytosol] | several | - | fucP | -
Fumarate transport via proton symport (2 H) (periplasm) | Fumarate [periplasm] + 2 H+ [periplasm] -> Fumarate [cytosol] + 2 H+ [cytosol] | several | - | dctA | -
Fumarate transport via proton symport (3 H) (periplasm) | Fumarate [periplasm] + 3 H+ [periplasm] -> Fumarate [cytosol] + 3 H+ [cytosol] | several | - | dcuA or dcuB or dcuC | -
Sn-glycerol-3-phosphocholine transport via ABC system (periplasm) | ATP [cytosol] + H2O [cytosol] + Sn-Glycero-3-phosphocholine [periplasm] -> ADP [cytosol] + Sn-Glycero-3-phosphocholine [cytosol] + H+ [cytosol] + Phosphate [cytosol] | several | - | ugpA and ugpB and ugpC and ugpE | -
Sn-glycerol-3-phosphoethanolamine transport via ABC system (periplasm) | ATP [cytosol] + H2O [cytosol] + Sn-Glycero-3-phosphoethanolamine [periplasm] -> ADP [cytosol] + Sn-Glycero-3-phosphoethanolamine [cytosol] + H+ [cytosol] + Phosphate [cytosol] | several | - | ugpA and ugpB and ugpC and ugpE | -
Sn-glycerol-3-phosphoglycerol transport via ABC system (periplasm) | ATP [cytosol] + H2O [cytosol] + Glycerophosphoglycerol [periplasm] -> ADP [cytosol] + Glycerophosphoglycerol [cytosol] + H+ [cytosol] + Phosphate [cytosol] | several | - | ugpA and ugpB and ugpC and ugpE | -
Sn-glycerol-3-phosphoethanolamine transport via ABC system (periplasm) | ATP [cytosol] + H2O [cytosol] + Sn-Glycero-3-phospho-1-inositol [periplasm] -> ADP [cytosol] + Sn-Glycero-3-phospho-1-inositol [cytosol] + H+ [cytosol] + Phosphate [cytosol] | several | - | ugpA and ugpB and ugpC and ugpE | -
Sn-glycerol-3-phosphoserine transport via ABC system (periplasm) | ATP [cytosol] + H2O [cytosol] + Glycerophosphoserine [periplasm] -> ADP [cytosol] + Glycerophosphoserine [cytosol] + H+ [cytosol] + Phosphate [cytosol] | several | - | ugpA and ugpB and ugpC and ugpE | -
Glucose-6-phosphate transport via phosphate antiport (periplasm) | 2 Phosphate [cytosol] + D-Glucose 6-phosphate [periplasm] -> D-Glucose 6-phosphate [cytosol] + 2 Phosphate [periplasm] | several | - | uhpT | -
L-galactonate transport via proton symport (periplasm) | L-Galactonate [periplasm] + H+ [periplasm] -> L-Galactonate [cytosol] + H+ [cytosol] | several | - | lgoT | -
D-galactonate transport via proton symport (periplasm) | D-Galactonate [periplasm] + H+ [periplasm] -> D-Galactonate [cytosol] + H+ [cytosol] | several | - | dgoT | -
D-galactarte transport via proton symport, reversible (periplasm) | D-Galactarate [periplasm] + H+ [periplasm] <-> D-Galactarate [cytosol] + H+ [cytosol] | several | - | gudP or garP | -
Galactitol transport via PEP:Pyr PTS (periplasm) | Phosphoenolpyruvate [cytosol] + Galactitol [periplasm] -> Galactitol 1-phosphate [cytosol] + Pyruvate [cytosol] | several | - | gatA and gatB and gatC and ptsH and ptsI | -
D-galacturonate transport via proton symport, reversible (periplasm) | D-Galacturonate [periplasm] + H+ [periplasm] <-> D-Galacturonate [cytosol] + H+ [cytosol] | several | - | exuT | -
D-galactose transport via ABC system (periplasm) | ATP [cytosol] + H2O [cytosol] + D-Galactose [periplasm] -> ADP [cytosol] + D-Galactose [cytosol] + H+ [cytosol] + Phosphate [cytosol] | several | 3.6.3.17 | (mglA and mglB and mglC) or (yjfF and ytfQ and ytfR and ytfT) | -
D-galactose transport in via proton symport (periplasm) | D-Galactose [periplasm] + H+ [periplasm] -> D-Galactose [cytosol] + H+ [cytosol] | several | - | galP | -
D-Glucosamine 6-phosphate transport via phosphate antiport (periplasm) | 2 Phosphate [cytosol] + D-Glucosamine 6-phosphate [periplasm] -> D-Glucosamine 6-phosphate [cytosol] + 2 Phosphate [periplasm] | several | - | uhpT | -
D-glucosamine transport via PEP:Pyr PTS (periplasm) | Phosphoenolpyruvate [cytosol] + D-Glucosamine [periplasm] -> D-Glucosamine 6-phosphate [cytosol] + Pyruvate [cytosol] | several | - | manX and manY and manZ and ptsH and ptsI | -
D-gluconate transport via proton symport, reversible (periplasm) | D-Gluconate [periplasm] + H+ [periplasm] <-> D-Gluconate [cytosol] + H+ [cytosol] | several | - | gntP or gntU or gntT or idnT | -
D-glucarate transport via proton symport, reversible (periplasm) | D-Glucarate [periplasm] + H+ [periplasm] <-> D-Glucarate [cytosol] + H+ [cytosol] | several | - | garP or gudP | -
D-glucuronate transport via proton symport, reversible (periplasm) | D-Glucuronate [periplasm] + H+ [periplasm] <-> D-Glucuronate [cytosol] + H+ [cytosol] | several | - | kdgT or exuT | -
D-glucose transport via ABC system (periplasm) | ATP [cytosol] + H2O [cytosol] + D-Glucose [periplasm] -> ADP [cytosol] + D-Glucose [cytosol] + H+ [cytosol] + Phosphate [cytosol] | several | 3.6.3.17 | mglA and mglB and mglC | -
D-glucose transport via PEP:Pyr PTS (periplasm) | Phosphoenolpyruvate [cytosol] + D-Glucose [periplasm] -> D-Glucose 6-phosphate [cytosol] + Pyruvate [cytosol] | several | - | (crr and malX and ptsH and ptsI) or (crr and ptsG and ptsH and ptsI) or (manX and manY and manZ and ptsH and ptsI) | -
D-glucose transport in via proton symport (periplasm) | D-Glucose [periplasm] + H+ [periplasm] -> D-Glucose [cytosol] + H+ [cytosol] | several | - | galP | -
L-glutamine transport via ABC system (periplasm) | ATP [cytosol] + H2O [cytosol] + L-Glutamine [periplasm] -> ADP [cytosol] + L-Glutamine [cytosol] + H+ [cytosol] + Phosphate [cytosol] | several | 3.6.3.21 | glnH and glnP and glnQ | -
L-glutamate transport via ABC system (periplasm) | ATP [cytosol] + H2O [cytosol] + L-Glutamate [periplasm] -> ADP [cytosol] + L-Glutamate [cytosol] + H+ [cytosol] + Phosphate [cytosol] | several | 3.6.3.21 | gltI and gltJ and gltK and gltL | -
4-aminobutyrate/glutamate antiport (periplasm) | 4-Aminobutanoate [cytosol] + L-Glutamate [periplasm] <-> L-Glutamate [cytosol] + 4-Aminobutanoate [periplasm] | several | - | gadC | -
4-aminobutyrate transport in via proton symport (periplasm) | 4-Aminobutanoate [periplasm] + H+ [periplasm] -> 4-Aminobutanoate [cytosol] + H+ [cytosol] | several | - | gabP | -
L-glutamate transport via proton symport, reversible (periplasm) | L-Glutamate [periplasm] + H+ [periplasm] <-> L-Glutamate [cytosol] + H+ [cytosol] | several | - | gltP | -
Na+/glutamate symport (periplasm) | L-Glutamate [periplasm] + Sodium [periplasm] -> L-Glutamate [cytosol] + Sodium [cytosol] | several | - | gltS | -
Glyceraldehyde facilitated diffusion (periplasm) | D-Glyceraldehyde [periplasm] <-> D-Glyceraldehyde [cytosol] | several | - | glpF | -
Glycine betaine transport via ABC system (periplasm) | ATP [cytosol] + H2O [cytosol] + Glycine betaine [periplasm] -> ADP [cytosol] + Glycine betaine [cytosol] + H+ [cytosol] + Phosphate [cytosol] | several | - | yehW and yehX and yehY and osmF | -
Glycine betaine transport via proton symport (periplasm) | Glycine betaine [periplasm] + H+ [periplasm] -> Glycine betaine [cytosol] + H+ [cytosol] | several | - | yeaV or proP | -
Sn-Glycerol 2-phosphate transport via ABC system (periplasm) | ATP [cytosol] + H2O [cytosol] + Glycerol 2-phosphate [periplasm] -> ADP [cytosol] + Glycerol 2-phosphate [cytosol] + H+ [cytosol] + Phosphate [cytosol] | several | - | ugpA and ugpB and ugpC and ugpE | -
Sn-Glycerol 3-phosphate transport via ABC system (periplasm) | ATP [cytosol] + H2O [cytosol] + Glycerol 3-phosphate [periplasm] -> ADP [cytosol] + Glycerol 3-phosphate [cytosol] + H+ [cytosol] + Phosphate [cytosol] | several | 3.6.3.20 | ugpA and ugpB and ugpC and ugpE | -
Glycerol-3-phosphate : phosphate antiporter (periplasm) | Phosphate [cytosol] + Glycerol 3-phosphate [periplasm] -> Glycerol 3-phosphate [cytosol] + Phosphate [periplasm] | several | - | glpT | -
D-glycerate transport via proton symport, reversible (periplasm) | (R)-Glycerate [periplasm] + H+ [periplasm] <-> (R)-Glycerate [cytosol] + H+ [cytosol] | several | - | gudP or garP | -
Glycolate transport via proton symport, reversible (periplasm) | Glycolate [periplasm] + H+ [periplasm] <-> Glycolate [cytosol] + H+ [cytosol] | several | - | lldP or glcA | -
Glycolate transport via sodium symport (periplasm) | Glycolate [periplasm] + Sodium [periplasm] -> Glycolate [cytosol] + Sodium [cytosol] | several | - | actP | -
Glycerol transport via channel (periplasm) | Glycerol [cytosol] <-> Glycerol [periplasm] | several | - | glpF (can also be spontaneous) | -
Glycine transport in via proton symport (periplasm) | Glycine [periplasm] + H+ [periplasm] -> Glycine [cytosol] + H+ [cytosol] | several | - | cycA or yeaV | -
Glycine transport in via proton symport (periplasm) | Glycine [periplasm] + H+ [periplasm] <-> Glycine [cytosol] + H+ [cytosol] | several | - | - | -
Glycine transport in via sodium symport (periplasm) | Glycine [periplasm] + Sodium [periplasm] -> Glycine [cytosol] + Sodium [cytosol] | several | - | yaaJ | -
Guanosine transport in via proton symport (periplasm) | Guanosine [periplasm] + H+ [periplasm] -> Guanosine [cytosol] + H+ [cytosol] | several | - | nupG | -
Guanine transport in via proton symport (periplasm) | Guanine [periplasm] + H+ [periplasm] -> Guanine [cytosol] + H+ [cytosol] | several | - | xanP | -
Guanine transport via diffusion (periplasm) | Guanine [periplasm] <-> Guanine [cytosol] | several | - | - | -
H2O transport via diffusion (periplasm) | H2O [periplasm] <-> H2O [cytosol] | several | - | aqpZ (can also be spontaneous) | -
H2s transport (periplasm) | Hydrogen sulfide [cytosol] -> Hydrogen sulfide [periplasm] | several | - | none (spontaneous) | -
Hydrogen transport diffusion (periplasm) | H2 [periplasm] <-> H2 [cytosol] | several | - | none (spontaneous) | -
3-hydroxycinnamic acid transport via proton symport, reversible (periplasm) | 3-hydroxycinnamic acid [periplasm] + H+ [periplasm] <-> 3-hydroxycinnamic acid [cytosol] + H+ [cytosol] | several | - | mhpT | -
Hexanoate transport via proton symport, reversible (periplasm) | H+ [periplasm] + Hexanoate (n-C6:0) [periplasm] <-> H+ [cytosol] + Hexanoate (n-C6:0) [cytosol] | several | - | atoE | -
L-histidine transport via ABC system (periplasm) | ATP [cytosol] + H2O [cytosol] + L-Histidine [periplasm] -> ADP [cytosol] + H+ [cytosol] + L-Histidine [cytosol] + Phosphate [cytosol] | several | 3.6.3.21 | hisJ and hisM and hisP and hisQ | -
L-histidine reversible transport via proton symport (periplasm) | H+ [periplasm] + L-Histidine [periplasm] <-> H+ [cytosol] + L-Histidine [cytosol] | several | - | aroP | -
L-homoserineserine efflux via proton symport | L-Homoserine [cytosol] + H+ [periplasm] -> H+ [cytosol] + L-Homoserine [periplasm] | several | - | rhtA or rhtB | -
3-(3-hydroxyphenyl)propionate transport via proton symport, reversible (periplasm) | 3-(3-hydroxy-phenyl)propionate [periplasm] + H+ [periplasm] <-> 3-(3-hydroxy-phenyl)propionate [cytosol] + H+ [cytosol] | several | - | mhpT | -
Hypoxanthine transport (periplasm) | Hypoxanthine [periplasm] <-> Hypoxanthine [cytosol] | several | - | - | -
L-idonate transport via proton symport, reversible (periplasm) | H+ [periplasm] + L-Idonate [periplasm] <-> H+ [cytosol] + L-Idonate [cytosol] | several | 3.6.3 | idnT | -
L-isoleucine transport via ABC system (periplasm) | ATP [cytosol] + H2O [cytosol] + L-Isoleucine [periplasm] -> ADP [cytosol] + H+ [cytosol] + L-Isoleucine [cytosol] + Phosphate [cytosol] | several | - | livF and livG and livH and livJ and livM | -
L-isoleucine reversible transport via proton symport (periplasm) | H+ [periplasm] + L-Isoleucine [periplasm] <-> H+ [cytosol] + L-Isoleucine [cytosol] | several | - | brnQ | -